Path2Models BMID000000142812: Lipoic acid metabolism
Organism: Chlamydia trachomatis E/SotonE4
4 reactions and 5 genes.
The model assigns no subsystems; reactions are grouped by the KEGG pathway of their KEGG reaction, so a group may be only a fragment of its pathway. Arrows are two-way because the pipeline did not curate directions.

1. octanoyl-[acp]:sulfur sulfurtransferase, EC 2.8.1.8
   2 5'-deoxyadenosine + 2 L-methionine zwitterion + Lipoyl-[acp] <-> 2 S-adenosyl-L-methionine + 2 a sulfur acceptor + octanoyl-[acyl-carrier protein]  (intracellular)
   Genes: SOTONE4_00590

2. protein N6-(octanoyl)lysine:sulfur sulfurtransferase, EC 2.8.1.8
   2 5'-deoxyadenosine + 2 L-methionine zwitterion + a [lipoyl-carrier protein] N6-lipoyl-L-lysine <-> 2 S-adenosyl-L-methionine + Protein N6-(octanoyl)lysine + 2 a sulfur acceptor  (intracellular)
   Genes: SOTONE4_00590

3. R07771, EC 2.7.7.63
   AMP + a [lipoyl-carrier protein] N6-lipoyl-L-lysine <-> lipoyl-AMP(1-) + apoprotein  (intracellular)
   Genes: SOTONE4_00293 or SOTONE4_00529

4. ATP:lipoate adenylyltransferase, EC 2.7.7.63
   H(+) + lipoate + ATP <-> diphosphate(3-) + lipoyl-AMP(1-)  (intracellular)
   Genes: SOTONE4_00293 or SOTONE4_00529 or MetaCyc_GJU4_299_MONOMER or MetaCyc_GJU4_530_MONOMER

Genes: SOTONE4_00590, SOTONE4_00293, SOTONE4_00529, MetaCyc_GJU4_299_MONOMER, MetaCyc_GJU4_530_MONOMER